Glycerophospholipid metabolism in Salmonella enterica subsp enterica serovar Montevideo str CT 02035321 (part 1 of 2)
Subsystem of AGORA2 Salmonella enterica subsp enterica serovar Montevideo str CT 02035321, a genome-scale metabolic model of Salmonella enterica subsp enterica serovar Montevideo str CT 02035321, version 2.01. It holds 189 reactions and 27 genes.

1. 14-methyl-hexa-decanoyl-ACP[acyl-carrier-protein] transferase, EC 2.3.1.180
   14-methyl-hexa-decanoyl-ACP + CoA ⇌ acyl carrier protein + fa12coa,Anteiso-C17:0 CoA Anteisoheptadecanoyl-CoA  (cytosol)
   Genes: SEEM5321_RS01495

2. 2-methylbutanoyl-CoA[acyl-carrier-protein] transferase, EC 2.3.1.180
   2-methylbutanoyl-CoA(4-) + acyl carrier protein ⇌ 2-methylbutanoyl-ACP,2-methylbutyryl-ACP + CoA  (cytosol)
   Genes: SEEM5321_RS01495

3. 12-methyl-tetra-decanoyl-ACP[acyl-carrier-protein] transferase, EC 2.3.1.180
   12-methyl-tetra-decanoyl-ACP + CoA ⇌ acyl carrier protein + fa4coa,Anteiso-C15:0 CoA Anteisopentadecanoyl-CoA  (cytosol)
   Genes: SEEM5321_RS01495

4. 2-methylpropionyl-CoA[acyl-carrier-protein] transferase, EC 2.3.1.180
   acyl carrier protein + isobutyryl-CoA(4-) ⇌ 2-methylpropionyl-ACP,isobutyryl-ACP + CoA  (cytosol)
   Genes: SEEM5321_RS01495

5. 14-methyl-pentadecanoyl-ACP[acyl-carrier-protein] transferase, EC 2.3.1.180
   14-methyl-pentadecanoyl-ACP + CoA ⇌ acyl carrier protein + fa6coa,Iso-C16:0 CoA Isohexadecanoyl-CoA  (cytosol)
   Genes: SEEM5321_RS01495

6. 15-methyl-hexa-decanoyl-ACP[acyl-carrier-protein] transferase, EC 2.3.1.180
   15-methyl-hexa-decanoyl-ACP + CoA ⇌ acyl carrier protein + fa11coa, Iso-C17:0 CoA Isoheptadecanoyl-CoA  (cytosol)
   Genes: SEEM5321_RS01495

7. 13-methyl-tetra-decanoyl-ACP[acyl-carrier-protein] transferase, EC 2.3.1.180
   13-methyl-tetra-decanoyl-ACP + CoA ⇌ acyl carrier protein + fa3coa,Iso-C15:0 CoA Isopentadecanoyl-CoA  (cytosol)
   Genes: SEEM5321_RS01495

8. 12-methyl-tridecanoyl-ACP[acyl-carrier-protein] transferase, EC 2.3.1.180
   12-methyl-tridecanoyl-ACP + CoA ⇌ acyl carrier protein + fa1coa,Iso-C14:0 CoA Isotetradecanoyl-CoA  (cytosol)
   Genes: SEEM5321_RS01495

9. 3-methylbutanoyl-CoA[acyl-carrier-protein] transferase, EC 2.3.1.180
   acyl carrier protein + Isovaleryl-CoA ⇌ 3-methylbutanoyl-ACP,isovaleryl-ACP + CoA  (cytosol)
   Genes: SEEM5321_RS01495

10. hexadecanoyl-ACP[acyl-carrier-protein] transferase, EC 2.3.1.180
   CoA + Palmitoyl-ACP (n-C16:0ACP) ⇌ acyl carrier protein + Palmitoyl-CoA (n-C16:0CoA)  (cytosol)
   Genes: SEEM5321_RS01495

11. stearyl-ACP[acyl-carrier-protein] transferase, EC 2.3.1.180
   CoA + Octadecanoyl-ACP (n-C18:0ACP) ⇌ acyl carrier protein + Stearoyl-CoA (n-C18:0CoA)  (cytosol)
   Genes: SEEM5321_RS01495

12. tetradecanoyl-ACP[acyl-carrier-protein] transferase, EC 2.3.1.180
   CoA + Myristoyl-ACP (n-C14:0ACP) ⇌ acyl carrier protein + Tetradecanoyl-CoA (n-C14:0CoA)  (cytosol)
   Genes: SEEM5321_RS01495

13. myristoyl-1-acylglycerol-3-phosphate O-acyltransferase, EC 2.3.1.51
   1-tetradecanoyl-sn-glycerol 3-phosphate + Tetradecanoyl-CoA (n-C14:0CoA) → CoA + 1,2-ditetradecanoyl-sn-glycerol 3-phosphate  (cytosol)
   Genes: SEEM5321_RS19500

14. CDP-diacylglycerol synthetase (n-C14:0), EC 2.7.7.41
   CTP + H+ + 1,2-ditetradecanoyl-sn-glycerol 3-phosphate → CDP-1,2-ditetradecanoylglycerol + Diphosphate  (cytosol)
   Genes: SEEM5321_RS11980

15. CDP-Diacylglycerol pyrophostatase (n-C14:0), EC 3.6.1.26
   CDP-1,2-ditetradecanoylglycerol + H2O → CMP + 2 H+ + 1,2-ditetradecanoyl-sn-glycerol 3-phosphate  (cytosol)
   Genes: SEEM5321_RS23730 or SEEM5321_RS20955

16. Phosphatidylglycerol synthase (n-C14:0), EC 2.7.8.5
   CDP-1,2-ditetradecanoylglycerol + Glycerol 3-phosphate → CMP + H+ + Phosphatidylglycerophosphate (ditetradecanoyl, n-C14:0)  (cytosol)
   Genes: SEEM5321_RS02410

17. phosphatidylglycerol phosphate phosphatase (n-C14:0), EC 3.1.3.27
   H2O + Phosphatidylglycerophosphate (ditetradecanoyl, n-C14:0) → Phosphatidylglycerol (ditetradecanoyl, n-C14:0) + phosphate  (cytosol)
   Genes: SEEM5321_RS12980 or SEEM5321_RS04170

18. myristoyl-cardiolipin synthase, EC 2.7.8.-
   2 Phosphatidylglycerol (ditetradecanoyl, n-C14:0) ⇌ cardiolipin (tetratetradecanoyl, n-C14:0) + Glycerol  (cytosol)
   Genes: SEEM5321_RS04025 or SEEM5321_RS00060

19. palmitoyl-cardiolipin synthase, EC 2.7.8.-
   2 Phosphatidylglycerol (dihexadecanoyl, n-C16:0) ⇌ cardiolipin (tetrahexadecanoyl, n-C16:0) + Glycerol  (cytosol)
   Genes: SEEM5321_RS04025 or SEEM5321_RS00060

20. stearoyl-cardiolipin synthase, EC 2.7.8.-
   2 Phosphatidylglycerol (dioctadecanoyl, n-C18:0) ⇌ cardiolipin (tetraoctadecanoyl, n-C18:0) + Glycerol  (cytosol)
   Genes: SEEM5321_RS04025 or SEEM5321_RS00060

21. anteisopentadecanoyl-cardiolipin synthase, EC 2.7.8.-
   2 Phosphatidylglycerol (12-methyl-tetradecanoyl, anteiso-C15) ⇌ cardiolipin (12-methyl-tetradecanoyl, anteiso-C15) + Glycerol  (cytosol)
   Genes: SEEM5321_RS00060 or SEEM5321_RS04025

22. anteisoheptadecanoyl-cardiolipin synthase, EC 2.7.8.-
   2 Phosphatidylglycerol (14-methyl-hexadecanoyl, anteiso-C17) ⇌ cardiolipin (14-methyl-hexadecanoyl, anteiso-C17) + Glycerol  (cytosol)
   Genes: SEEM5321_RS04025 or SEEM5321_RS00060

23. isotetradecanoyl-cardiolipin synthase, EC 2.7.8.-
   2 Phosphatidylglycerol (12-methyltridecanoyl, iso-C14) ⇌ cardiolipin (12-methyl-tridecanoyl, iso-C14) + Glycerol  (cytosol)
   Genes: SEEM5321_RS04025 or SEEM5321_RS00060

24. isopentadecanoyl-cardiolipin synthase, EC 2.7.8.-
   2 Phosphatidylglycerol (13-methyltetradecanoyl, iso-C15) ⇌ cardiolipin (13-methyl-tetradecanoyl, iso-C15) + Glycerol  (cytosol)
   Genes: SEEM5321_RS04025 or SEEM5321_RS00060

25. isohexadecanoyl-cardiolipin synthase, EC 2.7.8.-
   2 Phosphatidylglycerol (14-methylpentadecanoyl, iso-C16) ⇌ cardiolipin (14-methyl-pentadecanoyl, iso-C16) + Glycerol  (cytosol)
   Genes: SEEM5321_RS00060 or SEEM5321_RS04025

26. isoheptadecanoyl-cardiolipin synthase, EC 2.7.8.-
   2 Phosphatidylglycerol (15-methyl-hexadecanoyl, iso-C17) ⇌ cardiolipin (15-methyl-hexadecanoyl, iso-C17) + Glycerol  (cytosol)
   Genes: SEEM5321_RS04025 or SEEM5321_RS00060

27. Glycerol dehydrogenase, EC 1.1.1.6
   Glycerol + NAD+ → glycerone + H+ + NADH  (cytosol)
   Genes: SEEM5321_RS13785 or SEEM5321_RS15290 or SEEM5321_RS21165

28. Glycerol Kinase, EC 2.7.1.30
   ATP + Glycerol → ADP + Glycerol 3-phosphate + H+  (cytosol)
   Genes: SEEM5321_RS21060

29. glycerol-3-phosphate acyltransferase (C12:0), EC 2.3.1.15
   Dodecanoyl-ACP (n-C12:0ACP) + Glycerol 3-phosphate → 1-acyl-sn-glycerol 3-phosphate(2-) + acyl carrier protein  (cytosol)
   Genes: SEEM5321_RS08955 or (SEEM5321_RS19675 and SEEM5321_RS01485)

30. 1-tetradecanoyl-sn-glycerol 3-phosphate O-acyltransferase (n-C12:0), EC 2.3.1.51
   1-acyl-sn-glycerol 3-phosphate(2-) + Dodecanoyl-ACP (n-C12:0ACP) → acyl carrier protein + 1,2-didodecanoyl-sn-glycerol 3-phosphate  (cytosol)
   Genes: SEEM5321_RS19500

31. CDP-diacylglycerol synthetase (n-C12:0), EC 2.7.7.41
   CTP + H+ + 1,2-didodecanoyl-sn-glycerol 3-phosphate → CDP-1,2-didodecanoylglycerol + Diphosphate  (cytosol)
   Genes: SEEM5321_RS11980

32. CDP-Diacylglycerol pyrophostatase (n-C12:0), EC 3.6.1.26
   CDP-1,2-didodecanoylglycerol + H2O → CMP + 2 H+ + 1,2-didodecanoyl-sn-glycerol 3-phosphate  (cytosol)
   Genes: SEEM5321_RS20955 or SEEM5321_RS23730

33. Phosphatidylglycerol synthase (n-C12:0), EC 2.7.8.5
   CDP-1,2-didodecanoylglycerol + Glycerol 3-phosphate → CMP + H+ + Phosphatidylglycerophosphate (didodecanoyl, n-C12:0)  (cytosol)
   Genes: SEEM5321_RS02410

34. phosphatidylglycerol phosphate phosphatase (n-C14:0), EC 3.1.3.27
   H2O + Phosphatidylglycerophosphate (didodecanoyl, n-C12:0) → Phosphatidylglycerol (didodecanoyl, n-C12:0) + phosphate  (cytosol)
   Genes: SEEM5321_RS12980 or SEEM5321_RS04170

35. Phosphatidylserine syntase (n-C12:0), EC 2.7.8.8
   CDP-1,2-didodecanoylglycerol + L-serine → CMP + H+ + phosphatidylserine (didodecanoyl, n-C12:0)  (cytosol)
   Genes: SEEM5321_RS07395

36. Phosphatidylserine decarboxylase (n-C12:0), EC 4.1.1.65
   H+ + phosphatidylserine (didodecanoyl, n-C12:0) → CO2 + phosphatidylethanolamine (didodecanoyl, n-C12:0)  (cytosol)
   Genes: SEEM5321_RS09590

37. Lysophospholipase L1 (2-acylglycerophosphotidate, n-C12:0), EC 3.1.1.5
   1-acyl-sn-glycerol 3-phosphate(2-) + H2O → laurate + Glycerol 3-phosphate + H+  (cytosol)
   Genes: SEEM5321_RS21570

38. glycerol-3-phosphate acyltransferase (C14:0), EC 2.3.1.15
   Glycerol 3-phosphate + Myristoyl-ACP (n-C14:0ACP) → 1-tetradecanoyl-sn-glycerol 3-phosphate + acyl carrier protein  (cytosol)
   Genes: SEEM5321_RS08955 or (SEEM5321_RS19675 and SEEM5321_RS01485)

39. 1-tetradecanoyl-sn-glycerol 3-phosphate O-acyltransferase (n-C14:0), EC 2.3.1.51
   1-tetradecanoyl-sn-glycerol 3-phosphate + Myristoyl-ACP (n-C14:0ACP) → acyl carrier protein + 1,2-ditetradecanoyl-sn-glycerol 3-phosphate  (cytosol)
   Genes: SEEM5321_RS19500

40. Lysophospholipase L1 (2-acylglycerophosphotidate, n-C14:0), EC 3.1.1.5
   1-tetradecanoyl-sn-glycerol 3-phosphate + H2O → Glycerol 3-phosphate + H+ + tetradecanoate (n-C14:0)  (cytosol)
   Genes: SEEM5321_RS21570

41. glycerol-3-phosphate acyltransferase (C14:1), EC 2.3.1.15
   Glycerol 3-phosphate + cis-tetradec-7-enoyl-[acyl-carrier protein] (n-C14:1) → 1-tetradec-7-enoyl-sn-glycerol 3-phosphate + acyl carrier protein  (cytosol)
   Genes: SEEM5321_RS08955 or (SEEM5321_RS01485 and SEEM5321_RS19675)

42. 1-tetradec-7-enoyl-sn-glycerol 3-phosphate O-acyltransferase (n-C14:1), EC 2.3.1.51
   1-tetradec-7-enoyl-sn-glycerol 3-phosphate + cis-tetradec-7-enoyl-[acyl-carrier protein] (n-C14:1) → acyl carrier protein + 1,2-ditetradec-7-enoyl-sn-glycerol 3-phosphate  (cytosol)
   Genes: SEEM5321_RS19500

43. CDP-diacylglycerol synthetase (n-C14:1), EC 2.7.7.41
   CTP + H+ + 1,2-ditetradec-7-enoyl-sn-glycerol 3-phosphate → CDP-1,2-ditetradec-7-enoylglycerol + Diphosphate  (cytosol)
   Genes: SEEM5321_RS11980

44. CDP-Diacylglycerol pyrophostatase (n-C14:1), EC 3.6.1.26
   CDP-1,2-ditetradec-7-enoylglycerol + H2O → CMP + 2 H+ + 1,2-ditetradec-7-enoyl-sn-glycerol 3-phosphate  (cytosol)
   Genes: SEEM5321_RS20955 or SEEM5321_RS23730

45. Phosphatidylglycerol synthase (n-C14:1), EC 2.7.8.5
   CDP-1,2-ditetradec-7-enoylglycerol + Glycerol 3-phosphate → CMP + H+ + Phosphatidylglycerophosphate (ditetradec-7-enoyl, n-C14:1)  (cytosol)
   Genes: SEEM5321_RS02410

46. phosphatidylglycerol phosphate phosphatase (n-C14:1), EC 3.1.3.27
   H2O + Phosphatidylglycerophosphate (ditetradec-7-enoyl, n-C14:1) → Phosphatidylglycerol (ditetradec-7-enoyl, n-C14:1) + phosphate  (cytosol)
   Genes: SEEM5321_RS12980 or SEEM5321_RS04170

47. Phosphatidylserine syntase (n-C14:1), EC 2.7.8.8
   CDP-1,2-ditetradec-7-enoylglycerol + L-serine → CMP + H+ + phosphatidylserine (ditetradec-7-enoyl, n-C14:1)  (cytosol)
   Genes: SEEM5321_RS07395

48. Phosphatidylserine decarboxylase (n-C14:1), EC 4.1.1.65
   H+ + phosphatidylserine (ditetradec-7-enoyl, n-C14:1) → CO2 + phosphatidylethanolamine (ditetradec-7-enoyl, n-C14:1)  (cytosol)
   Genes: SEEM5321_RS09590

49. Lysophospholipase L1 (2-acylglycerophosphotidate, n-C14:1), EC 3.1.1.5
   1-tetradec-7-enoyl-sn-glycerol 3-phosphate + H2O → Glycerol 3-phosphate + H+ + tetradecenoate (n-C14:1)  (cytosol)
   Genes: SEEM5321_RS21570

50. glycerol-3-phosphate acyltransferase (C16:0), EC 2.3.1.15
   Glycerol 3-phosphate + Palmitoyl-ACP (n-C16:0ACP) → 1-hexadecanoyl-sn-glycerol 3-phosphate + acyl carrier protein  (cytosol)
   Genes: SEEM5321_RS08955 or (SEEM5321_RS19675 and SEEM5321_RS01485)

51. palmitoyl-1-acylglycerol-3-phosphate O-acyltransferase, EC 2.3.1.51
   1-hexadecanoyl-sn-glycerol 3-phosphate + Palmitoyl-CoA (n-C16:0CoA) → CoA + 1,2-dihexadecanoyl-sn-glycerol 3-phosphate  (cytosol)
   Genes: SEEM5321_RS19500

52. CDP-diacylglycerol synthetase (n-C16:0), EC 2.7.7.41
   CTP + H+ + 1,2-dihexadecanoyl-sn-glycerol 3-phosphate → CDP-1,2-dihexadecanoylglycerol + Diphosphate  (cytosol)
   Genes: SEEM5321_RS11980

53. CDP-Diacylglycerol pyrophostatase (n-C16:0), EC 3.6.1.26
   CDP-1,2-dihexadecanoylglycerol + H2O → CMP + 2 H+ + 1,2-dihexadecanoyl-sn-glycerol 3-phosphate  (cytosol)
   Genes: SEEM5321_RS20955 or SEEM5321_RS23730

54. Phosphatidylglycerol synthase (n-C16:0), EC 2.7.8.5
   CDP-1,2-dihexadecanoylglycerol + Glycerol 3-phosphate → CMP + H+ + Phosphatidylglycerophosphate (dihexadecanoyl, n-C16:0)  (cytosol)
   Genes: SEEM5321_RS02410

55. phosphatidylglycerol phosphate phosphatase (n-C16:0), EC 3.1.3.27
   H2O + Phosphatidylglycerophosphate (dihexadecanoyl, n-C16:0) → Phosphatidylglycerol (dihexadecanoyl, n-C16:0) + phosphate  (cytosol)
   Genes: SEEM5321_RS12980 or SEEM5321_RS04170

56. Phosphatidylserine syntase (n-C16:0), EC 2.7.8.8
   CDP-1,2-dihexadecanoylglycerol + L-serine → CMP + H+ + phosphatidylserine (dihexadecanoyl, n-C16:0)  (cytosol)
   Genes: SEEM5321_RS07395

57. Phosphatidylserine decarboxylase (n-C16:0), EC 4.1.1.65
   H+ + phosphatidylserine (dihexadecanoyl, n-C16:0) → CO2 + phosphatidylethanolamine (dihexadecanoyl, n-C16:0)  (cytosol)
   Genes: SEEM5321_RS09590

58. 1-hexadecanoyl-sn-glycerol 3-phosphate O-acyltransferase (n-C16:0), EC 2.3.1.51
   1-hexadecanoyl-sn-glycerol 3-phosphate + Palmitoyl-ACP (n-C16:0ACP) → acyl carrier protein + 1,2-dihexadecanoyl-sn-glycerol 3-phosphate  (cytosol)
   Genes: SEEM5321_RS19500

59. Lysophospholipase L1 (2-acylglycerophosphotidate, n-C16:0), EC 3.1.1.5
   1-hexadecanoyl-sn-glycerol 3-phosphate + H2O → Glycerol 3-phosphate + H+ + Hexadecanoate (n-C16:0)  (cytosol)
   Genes: SEEM5321_RS21570

60. glycerol-3-phosphate acyltransferase (C16:1), EC 2.3.1.15
   Glycerol 3-phosphate + cis-hexadec-9-enoyl-[acyl-carrier protein] (n-C16:1) → 1-hexadec-9-enoyl-sn-glycerol 3-phosphate + acyl carrier protein  (cytosol)
   Genes: SEEM5321_RS08955 or (SEEM5321_RS01485 and SEEM5321_RS19675)

61. 1-hexadec-7-enoyl-sn-glycerol 3-phosphate O-acyltransferase (n-C16:1), EC 2.3.1.51
   1-hexadec-9-enoyl-sn-glycerol 3-phosphate + cis-hexadec-9-enoyl-[acyl-carrier protein] (n-C16:1) → acyl carrier protein + 1,2-dihexadec-9-enoyl-sn-glycerol 3-phosphate  (cytosol)
   Genes: SEEM5321_RS19500

62. CDP-diacylglycerol synthetase (n-C16:1), EC 2.7.7.41
   CTP + H+ + 1,2-dihexadec-9-enoyl-sn-glycerol 3-phosphate → CDP-1,2-dihexadec-9-enoylglycerol + Diphosphate  (cytosol)
   Genes: SEEM5321_RS11980

63. CDP-Diacylglycerol pyrophostatase (n-C16:1), EC 3.6.1.26
   CDP-1,2-dihexadec-9-enoylglycerol + H2O → CMP + 2 H+ + 1,2-dihexadec-9-enoyl-sn-glycerol 3-phosphate  (cytosol)
   Genes: SEEM5321_RS23730 or SEEM5321_RS20955

64. Phosphatidylglycerol synthase (n-C16:1), EC 2.7.8.5
   CDP-1,2-dihexadec-9-enoylglycerol + Glycerol 3-phosphate → CMP + H+ + Phosphatidylglycerophosphate (dihexadec-9-enoyl, n-C16:1)  (cytosol)
   Genes: SEEM5321_RS02410

65. phosphatidylglycerol phosphate phosphatase (n-C16:1), EC 3.1.3.27
   H2O + Phosphatidylglycerophosphate (dihexadec-9-enoyl, n-C16:1) → Phosphatidylglycerol (dihexadec-9-enoyl, n-C16:1) + phosphate  (cytosol)
   Genes: SEEM5321_RS12980 or SEEM5321_RS04170

66. Phosphatidylserine syntase (n-C16:1), EC 2.7.8.8
   CDP-1,2-dihexadec-9-enoylglycerol + L-serine → CMP + H+ + phosphatidylserine (dihexadec-9-enoyl, n-C16:1)  (cytosol)
   Genes: SEEM5321_RS07395

67. Phosphatidylserine decarboxylase (n-C16:1), EC 4.1.1.65
   H+ + phosphatidylserine (dihexadec-9-enoyl, n-C16:1) → CO2 + phosphatidylethanolamine (dihexadec-9enoyl, n-C16:1)  (cytosol)
   Genes: SEEM5321_RS09590

68. Lysophospholipase L1 (2-acylglycerophosphotidate, n-C16:1), EC 3.1.1.5
   1-hexadec-9-enoyl-sn-glycerol 3-phosphate + H2O → Glycerol 3-phosphate + H+ + Hexadecenoate (n-C16:1)  (cytosol)
   Genes: SEEM5321_RS21570

69. glycerol-3-phosphate acyltransferase (C18:0), EC 2.3.1.15
   Glycerol 3-phosphate + Octadecanoyl-ACP (n-C18:0ACP) → 1-octadecanoyl-sn-glycerol 3-phosphate + acyl carrier protein  (cytosol)
   Genes: SEEM5321_RS08955 or (SEEM5321_RS01485 and SEEM5321_RS19675)

70. stearoyl-1-acylglycerol-3-phosphate O-acyltransferase, EC 2.3.1.51
   1-octadecanoyl-sn-glycerol 3-phosphate + Stearoyl-CoA (n-C18:0CoA) → CoA + 1,2-dioctadecanoyl-sn-glycerol 3-phosphate  (cytosol)
   Genes: SEEM5321_RS19500

71. CDP-diacylglycerol synthetase (n-C18:0), EC 2.7.7.41
   CTP + H+ + 1,2-dioctadecanoyl-sn-glycerol 3-phosphate → CDP-1,2-dioctadecanoylglycerol + Diphosphate  (cytosol)
   Genes: SEEM5321_RS11980

72. CDP-Diacylglycerol pyrophostatase (n-C18:0), EC 3.6.1.26
   CDP-1,2-dioctadecanoylglycerol + H2O → CMP + 2 H+ + 1,2-dioctadecanoyl-sn-glycerol 3-phosphate  (cytosol)
   Genes: SEEM5321_RS23730 or SEEM5321_RS20955

73. Phosphatidylglycerol synthase (n-C18:0), EC 2.7.8.5
   CDP-1,2-dioctadecanoylglycerol + Glycerol 3-phosphate → CMP + H+ + Phosphatidylglycerophosphate (dioctadecanoyl, n-C18:0)  (cytosol)
   Genes: SEEM5321_RS02410

74. phosphatidylglycerol phosphate phosphatase (n-C18:0), EC 3.1.3.27
   H2O + Phosphatidylglycerophosphate (dioctadecanoyl, n-C18:0) → Phosphatidylglycerol (dioctadecanoyl, n-C18:0) + phosphate  (cytosol)
   Genes: SEEM5321_RS12980 or SEEM5321_RS04170

75. Phosphatidylserine syntase (n-C18:0), EC 2.7.8.8
   CDP-1,2-dioctadecanoylglycerol + L-serine → CMP + H+ + phosphatidylserine (dioctadecanoyl, n-C18:0)  (cytosol)
   Genes: SEEM5321_RS07395

76. Phosphatidylserine decarboxylase (n-C18:0), EC 4.1.1.65
   H+ + phosphatidylserine (dioctadecanoyl, n-C18:0) → CO2 + phosphatidylethanolamine (dioctadecanoyl, n-C18:0)  (cytosol)
   Genes: SEEM5321_RS09590

77. 1-octadecanoyl-sn-glycerol 3-phosphate O-acyltransferase (n-C18:0), EC 2.3.1.51
   1-octadecanoyl-sn-glycerol 3-phosphate + Octadecanoyl-ACP (n-C18:0ACP) → acyl carrier protein + 1,2-dioctadecanoyl-sn-glycerol 3-phosphate  (cytosol)
   Genes: SEEM5321_RS19500

78. Lysophospholipase L1 (2-acylglycerophosphotidate, n-C18:0), EC 3.1.1.5
   1-octadecanoyl-sn-glycerol 3-phosphate + H2O → Glycerol 3-phosphate + H+ + octadecanoate (n-C18:0)  (cytosol)
   Genes: SEEM5321_RS21570

79. glycerol-3-phosphate acyltransferase (C18:1), EC 2.3.1.15
   Glycerol 3-phosphate + cis-octadec-11-enoyl-[acyl-carrier protein] (n-C18:1) → 1-octadec-11-enoyl-sn-glycerol 3-phosphate + acyl carrier protein  (cytosol)
   Genes: SEEM5321_RS08955 or (SEEM5321_RS19675 and SEEM5321_RS01485)

80. 1-octadec-7-enoyl-sn-glycerol 3-phosphate O-acyltransferase (n-C18:1), EC 2.3.1.51
   1-octadec-11-enoyl-sn-glycerol 3-phosphate + cis-octadec-11-enoyl-[acyl-carrier protein] (n-C18:1) → acyl carrier protein + 1,2-dioctadec-11-enoyl-sn-glycerol 3-phosphate  (cytosol)
   Genes: SEEM5321_RS19500

81. CDP-diacylglycerol synthetase (n-C18:1), EC 2.7.7.41
   CTP + H+ + 1,2-dioctadec-11-enoyl-sn-glycerol 3-phosphate → CDP-1,2-dioctadec-11-enoylglycerol + Diphosphate  (cytosol)
   Genes: SEEM5321_RS11980

82. CDP-Diacylglycerol pyrophostatase (n-C18:1), EC 3.6.1.26
   CDP-1,2-dioctadec-11-enoylglycerol + H2O → CMP + 2 H+ + 1,2-dioctadec-11-enoyl-sn-glycerol 3-phosphate  (cytosol)
   Genes: SEEM5321_RS23730 or SEEM5321_RS20955

83. Phosphatidylglycerol synthase (n-C18:1), EC 2.7.8.5
   CDP-1,2-dioctadec-11-enoylglycerol + Glycerol 3-phosphate → CMP + H+ + Phosphatidylglycerophosphate (dioctadec-11-enoyl, n-C18:1)  (cytosol)
   Genes: SEEM5321_RS02410

84. phosphatidylglycerol phosphate phosphatase (n-C18:1), EC 3.1.3.27
   H2O + Phosphatidylglycerophosphate (dioctadec-11-enoyl, n-C18:1) → Phosphatidylglycerol (dioctadec-11-enoyl, n-C18:1) + phosphate  (cytosol)
   Genes: SEEM5321_RS12980 or SEEM5321_RS04170

85. Phosphatidylserine syntase (n-C18:1), EC 2.7.8.8
   CDP-1,2-dioctadec-11-enoylglycerol + L-serine → CMP + H+ + phosphatidylserine (dioctadec-11-enoyl, n-C18:1)  (cytosol)
   Genes: SEEM5321_RS07395

86. Phosphatidylserine decarboxylase (n-C18:1), EC 4.1.1.65
   H+ + phosphatidylserine (dioctadec-11-enoyl, n-C18:1) → CO2 + phosphatidylethanolamine (dioctadec-11-enoyl, n-C18:1)  (cytosol)
   Genes: SEEM5321_RS09590

87. Lysophospholipase L1 (2-acylglycerophosphotidate, n-C18:1), EC 3.1.1.5
   1-octadec-11-enoyl-sn-glycerol 3-phosphate + H2O → Glycerol 3-phosphate + H+ + octadecenoate (n-C18:1)  (cytosol)
   Genes: SEEM5321_RS21570

88. anteisopentadecanoyl-glycerol-3-phosphate O-acyltransferase, EC 2.3.1.15
   fa4coa,Anteiso-C15:0 CoA Anteisopentadecanoyl-CoA + Glycerol 3-phosphate + H+ → 1-anteisopentadecanoyl-sn-glycerol 3-phosphate (12-methyl-tetradecanoyl, anteiso-C15) + CoA  (cytosol)
   Genes: SEEM5321_RS08955 or (SEEM5321_RS01485 and SEEM5321_RS19675)

89. anteisopentadecanoyl-1-acylglycerol-3-phosphate O-acyltransferase, EC 2.3.1.51
   1-anteisopentadecanoyl-sn-glycerol 3-phosphate (12-methyl-tetradecanoyl, anteiso-C15) + fa4coa,Anteiso-C15:0 CoA Anteisopentadecanoyl-CoA → CoA + H+ + 1,2-dianteisopentadecanoyl-sn-glycerol 3-phosphate (12-methyl-tetradecanoyl, anteiso-C15)  (cytosol)
   Genes: SEEM5321_RS19500

90. anteisopentadecanoyl-phosphatidate cytidylyltransferase, EC 2.7.7.41
   CTP + H+ + 1,2-dianteisopentadecanoyl-sn-glycerol 3-phosphate (12-methyl-tetradecanoyl, anteiso-C15) → CDP-1,2-dianteisopentadecanoylglycerol (12-methyl-tetradecanoyl, anteiso-C15) + Diphosphate  (cytosol)
   Genes: SEEM5321_RS11980

91. anteisopentadecanoyl-CDPdiacylglycerolsn-glycerol-3-phosphate 3-phosphatidyltransferase, EC 2.7.8.5
   CDP-1,2-dianteisopentadecanoylglycerol (12-methyl-tetradecanoyl, anteiso-C15) + Glycerol 3-phosphate → CMP + H+ + Phosphatidylglycerophosphate (12-methyl-tetradecanoyl, anteiso-C15)  (cytosol)
   Genes: SEEM5321_RS02410

92. anteisopentadecanoyl-Phosphatidylglycerophosphate phosphohydrolase, EC 3.1.3.27
   H2O + Phosphatidylglycerophosphate (12-methyl-tetradecanoyl, anteiso-C15) → Phosphatidylglycerol (12-methyl-tetradecanoyl, anteiso-C15) + phosphate  (cytosol)
   Genes: SEEM5321_RS12980 or SEEM5321_RS04170

93. anteisopentadecanoyl-CDPdiacylglycerol-serine O-phosphatidyltransferase, EC 2.7.8.8
   CDP-1,2-dianteisopentadecanoylglycerol (12-methyl-tetradecanoyl, anteiso-C15) + L-serine → CMP + H+ + Phosphatidylserine (12-methyl-tetradecanoyl, anteiso-C15)  (cytosol)
   Genes: SEEM5321_RS07395

94. anteisopentadecanoyl-phosphatidylserine decarboxylase, EC 4.1.1.65
   H+ + Phosphatidylserine (12-methyl-tetradecanoyl, anteiso-C15) → CO2 + Phosphatidylethanolamine (12-methyl-tetradecanoyl, anteiso-C15)  (cytosol)
   Genes: SEEM5321_RS09590

95. anteisoheptadecanoyl-glycerol-3-phosphate O-acyltransferase, EC 2.3.1.15
   fa12coa,Anteiso-C17:0 CoA Anteisoheptadecanoyl-CoA + Glycerol 3-phosphate → 1-anteisoheptadecanoyl-sn-glycerol 3-phosphate (14-methyl-hexadecanoyl, anteiso-C17) + CoA  (cytosol)
   Genes: SEEM5321_RS08955 or (SEEM5321_RS19675 and SEEM5321_RS01485)

96. anteisoheptadecanoyl-1-acylglycerol-3-phosphate O-acyltransferase, EC 2.3.1.51
   1-anteisoheptadecanoyl-sn-glycerol 3-phosphate (14-methyl-hexadecanoyl, anteiso-C17) + fa12coa,Anteiso-C17:0 CoA Anteisoheptadecanoyl-CoA → CoA + 1,2-dianteisoheptadecanoyl-sn-glycerol 3-phosphate (14-methyl-hexadecanoyl, anteiso-C17)  (cytosol)
   Genes: SEEM5321_RS19500

97. anteisoheptadecanoyl-phosphatidate cytidylyltransferase, EC 2.7.7.41
   CTP + H+ + 1,2-dianteisoheptadecanoyl-sn-glycerol 3-phosphate (14-methyl-hexadecanoyl, anteiso-C17) → CDP-1,2-dianteisoheptadecanoylglycerol (14-methyl-hexadecanoyl, anteiso-C17) + Diphosphate  (cytosol)
   Genes: SEEM5321_RS11980